blankName (saracardoso/Metabolic_Models): Cysteine and methionine metabolism
Organism: Homo sapiens
40 reactions and 39 genes.

reaction | equation | compartment | EC | gene rule | PMID
MAR03877 | H2O + SAH → adenosine + homocysteine | cytosol | 3.3.1.1 | AHCY or AHCYL2 or AHCYL1 | 8093102
MAR03879 | homocysteine + serine → H2O + L-cystathionine | cytosol | 4.2.1.22 | CBS | 681363
MAR03881 | H2O + L-cystathionine → 2-oxobutyrate + cysteine + H+ + NH3 | cytosol | 4.4.1.1 | CTH | 10212249, 629532 Closed in the default model.
MAR03912 | AKG + cysteine ⇌ glutamate + mercaptopyruvate | cytosol | 2.6.1.1, 2.6.1.3 | GOT1 or GOT2 | 7426616, 7719646
MAR05391 | 4-methylthio-2-oxobutanoic acid + glutamate → AKG + methionine | cytosol | 2.6.1.5 | TAT | - Closed in the default model.
MAR08066 | 3-sulfopyruvate + glutamate ⇌ AKG + L-cysteate | cytosol | 2.6.1.1, 2.6.1.3 | GOT1 or GOT2 | -
MAR03875 | ATP + H2O + methionine → Pi + PPi + SAM | cytosol | 2.5.1.6 | MAT2B or MAT1A or MAT2A | 7213623
MAR03919 | H2O + N-acetylmethionine ⇌ acetate + methionine | cytosol | 3.5.1.14 | ABHD14A-ACY1 or ACY1 | 9518469
MAR05390 | H2O + methionine + O2 → 4-methylthio-2-oxobutanoic acid + H+ + H2O2 + NH3 | cytosol | 1.4.3.2 | IL4I1 | -
MAR09953: Methionine Transaminase | methionine + pyruvate → alanine + 4-Methyl-Thio-Oxo-Butyrate | cytosol | 3.1.1.3 | - | 1770796, 3689352, 7848263, 619045 Closed in the default model.
MAR09954: Methionine Decarboxylase | H+ + 4-Methyl-Thio-Oxo-Butyrate → CO2 + 3-Methyl-Thio-Propionate | cytosol | 3.1.1.3 | - | 100496, 619045 Closed in the default model.
MAR03928 | H+ + mercaptopyruvate + sulfite → H2S2O3 + pyruvate | cytosol | 2.8.1.2 | MPST or TST | 1953758, 851908
MAR02027: L-Cysteine L-Homocysteine-Lyase (Deaminating) | cysteine + H2O ⇌ H+ + H2S + NH4+ + pyruvate | cytosol | 4.4.1.1 | CTH | 10212249, 629532
MAR04323 | H+ + H2S + serine → cysteine + H2O | cytosol | 4.2.1.22 | CBS | 681363 Closed in the default model.
MAR03995 | cystine + H+ + NADPH ⇌ 2 cysteine + NADP+ | cytosol | 1.8.1.9 | ATG9B or TXNRD2 or TXNRD3 or TXNRD1 | 18042542
MAR04302 | cysteine + H2O → 2 H+ + H2S + NH3 + pyruvate | cytosol | 4.4.1.1, 4.4.1.8 | CTH | 10212249, 629532 Closed in the default model.
MAR08685 | 3-mercaptolactate + cysteine + NAD+ → 3-mercaptolactate-cysteine-disulfide + H+ + NADH | cytosol | - | - | - Closed in the default model.
MAR08993: Formation of Sulfocysteine | cysteine + H+ + sulfite → S-Sulfo-L-Cysteine | cytosol | - | - | 2621485 Closed in the default model.
MAR06515 | mercaptopyruvate + sulfite → pyruvate + thiosulfate | cytosol | 2.8.1.2 | MPST or TST | -
MAR06518 | hydrogen-cyanide + mercaptopyruvate → H+ + pyruvate + thiocyanate | cytosol | 2.8.1.2 | MPST or TST | -
MAR03917 | 5-methyl-THF + homocysteine → H+ + methionine + THF | cytosol | 2.1.1.13 | MTR | 7961628, 9013615
MAR03920 | H2O + homocysteine-thiolactone ⇌ H+ + homocysteine | cytosol | 3.1.1.2 | PON1 or PON3 or PON2 | 12234471, 11226414
MAR11299: Formation of Homocystine | 2 GSH + L-Homocystine ⇌ GSSG + 2 homocysteine | cytosol | - | - | 6808450, 24302617
MAR03996 | cystine + H+ + NADH → 2 cysteine + NAD+ | cytosol | 1.8.1.6 | - | - Closed in the default model.
MAR05381 | PAPS + thioredoxin → 2 H+ + oxidized thioredoxin + PAP + sulfite | cytosol | - | SULT1A3 | -
MAR05385 | methylthioribose-1p → S-methyl-5-thio-D-ribulose-1-phosphate | cytosol | 5.3.1.23 | MRI1 | -
MAR05386 | S-methyl-5-thio-D-ribulose-1-phosphate → 2,3-diketo-5-methylthiopentyl-1-phosphate + H2O | cytosol | 4.2.1.109 | APIP | -
MAR05387: Acireductone Synthase | 2,3-diketo-5-methylthiopentyl-1-phosphate + H2O → 1,2-dihydroxy-5-(methylthio)pent-1-en-3-one + Pi | cytosol | 3.1.3.77 | ENOPH1 | 21749716
MAR05389: Acireductone Dixoygenase 1 | 1,2-dihydroxy-5-(methylthio)pent-1-en-3-one + O2 → 4-methylthio-2-oxobutanoic acid + formate + 2 H+ | cytosol | 1.13.11.54 | ADI1 | 21749716
MAR05418 | CoA + H+ + N-acetylmethionine ⇌ acetyl-CoA + methionine | mitochondria | 2.3.1.1 | NAGS | 12594532, 12459178
MAR05419 | CoA + H+ + N-acetyl-L-cysteine ⇌ acetyl-CoA + cysteine | mitochondria | 2.3.1.1 | NAGS | 8898873, 7126172
MAR06519 | 3-mercaptolactate + NAD+ → H+ + mercaptopyruvate + NADH | cytosol | 1.1.1.27 | LDHB or UEVLD or LDHC or LDHAL6A or LDHAL6B | - Closed in the default model.
MAR06520 | hydrogen-cyanide + thiosulfate ⇌ H+ + sulfite + thiocyanate | mitochondria | 2.8.1.1 | MPST or TST | 1953758, 9070219
MAR04189 | H2O + O2 + sulfite → H2O2 + sulfate | mitochondria | 1.8.3.1 | SUOX | 12763039, 16475804, 17459792
MAR08062 | dehydroalanine + NADPH + PAPS → L-cysteate + NADP+ + PAP | cytosol | - | SULT1A3 | -
MAR08068 | (S)-3-sulfolactate + NAD+ ⇌ 3-sulfopyruvate + H+ + NADH | cytosol | 1.1.1.37 | MDH1 or MDH1B | -
MAR08069 | (S)-3-sulfolactate + NAD+ ⇌ 3-sulfopyruvate + H+ + NADH | mitochondria | 1.1.1.37 | MDH2 | -
MAR08067 | 3-sulfopyruvate + glutamate ⇌ AKG + L-cysteate | mitochondria | 2.6.1.1, 2.6.1.3 | GOT2 | -
MAR08682 | cystine + 2 GSH → 2 cysteine + GSSG | cytosol | - | - | - Closed in the default model.
MAR08974: Hypotaurine Oxidase, Extracellular | O2 + 2 hypotaurine → 2 taurine | extracellular | - | - | - Closed in the default model.

Genes: MAT2B, MAT1A, MAT2A, AHCY, AHCYL2, AHCYL1, CBS, CTH, GOT1, GOT2, MTR, ABHD14A-ACY1, ACY1, PON1, PON3, PON2, MPST, TST, ATG9B, TXNRD2, TXNRD3, TXNRD1, SUOX, SULT1A3, MRI1, APIP, ENOPH1, ADI1, IL4I1, TAT, NAGS, LDHB, UEVLD, LDHC, LDHAL6A, LDHAL6B, MDH1, MDH1B, MDH2